One carbon pool by folate in Escherichia coli IAI39
Subsystem of KBase model GCF_000026345.1, a genome-scale metabolic model of Escherichia coli IAI39. It holds 7 reactions and 5 genes.
The model file names no subsystems; reactions are grouped by the subsystem or pathway that their identifiers have in BiGG, VMH, KEGG or MetaCyc, so a group may be only a fragment of its pathway.

1. 5-methyltetrahydrofolate:NADP+ oxidoreductase, EC 1.5.1.20
   NADP + 5-Methyltetrahydrofolate ⇌ NADPH + H+ + 5-10-Methylenetetrahydrofolate  (cytosol)
   Genes: ECIAI39_3047
   KEGG R01224

2. 5,10-methylenetetrahydrofolate:NADP+ oxidoreductase, EC 1.5.1.5
   NADP + 5-10-Methylenetetrahydrofolate ⇌ NADPH + 5-10-Methenyltetrahydrofolate  (cytosol)
   Genes: ECIAI39_0494
   KEGG R01220

3. 5,10-Methenyltetrahydrofolate 5-hydrolase(decyclizing), EC 3.5.4.9
   H2O + 5-10-Methenyltetrahydrofolate ⇌ H+ + 10-Formyltetrahydrofolate  (cytosol)
   Genes: ECIAI39_0494
   KEGG R01655

4. 5-methyltetrahydrofolate:NAD+ oxidoreductase, EC 1.5.1.20
   NAD + 5-Methyltetrahydrofolate ⇌ NADH + H+ + 5-10-Methylenetetrahydrofolate  (cytosol)
   Genes: ECIAI39_3047
   KEGG R07168

5. 5-Formyltetrahydrofolate cyclo-ligase (ADP-forming), EC 6.3.3.2
   ATP + 5-Formyltetrahydrofolate → ADP + Phosphate + 5-10-Methenyltetrahydrofolate  (cytosol)
   Genes: ECIAI39_3327
   KEGG R02301

6. 5,6,7,8-Tetrahydrofolate:NADP+ oxidoreductase, EC 1.5.1.3
   NADP + Tetrahydrofolate ⇌ NADPH + H+ + Dihydrofolate  (cytosol)
   Genes: ECIAI39_1452 or ECIAI39_0049
   KEGG R00939

7. Dihydrofolate:NADP+ oxidoreductase, EC 1.5.1.3
   NADP + Dihydrofolate ⇌ NADPH + H+ + Folate  (cytosol)
   Genes: ECIAI39_1452 or ECIAI39_0049
   KEGG R02236